Clostridium_cellulosi_CS-4-4_SEED_model (LuisSoares/MMinte): Primary bile acid biosynthesis
Organism: [Clostridium] cellulosi
4 reactions and 6 genes.
The model file names no subsystems; reactions are grouped by the subsystem or pathway that their identifiers have in BiGG, VMH, KEGG or MetaCyc, so a group may be only a fragment of its pathway.

- H2O + Taurochenodeoxycholate <-> Taurine + Chenodiol in the cytosol_0. chenodeoxycholoyltaurine amidohydrolase (EC 3.5.1.24, 3.5.1.74), encoded by fig|1367212.3.peg.3606 or fig|1367212.3.peg.4217 or fig|1367212.3.peg.4113 or fig|1367212.3.peg.179 or fig|1367212.3.peg.3120 or fig|1367212.3.peg.124.
- H2O + Taurocholate <-> Taurine + Cholate in the cytosol_0. Taurocholate amidohydrolase (EC 3.5.1.24), encoded by fig|1367212.3.peg.3606 or fig|1367212.3.peg.4217 or fig|1367212.3.peg.4113 or fig|1367212.3.peg.179 or fig|1367212.3.peg.3120 or fig|1367212.3.peg.124.
- H2O + Glycocholate <-> Glycine + Cholate in the cytosol_0. Glycocholate amidohydrolase (EC 3.5.1.24), encoded by fig|1367212.3.peg.3606 or fig|1367212.3.peg.4217 or fig|1367212.3.peg.4113 or fig|1367212.3.peg.179 or fig|1367212.3.peg.3120 or fig|1367212.3.peg.124.
- H2O + Glycochenodeoxycholate <-> Glycine + Chenodiol in the cytosol_0. Glycochenodeoxycholate amidohydrolase (EC 3.5.1.24), encoded by fig|1367212.3.peg.3606 or fig|1367212.3.peg.4217 or fig|1367212.3.peg.4113 or fig|1367212.3.peg.179 or fig|1367212.3.peg.3120 or fig|1367212.3.peg.124.

Genes: fig|1367212.3.peg.3606, fig|1367212.3.peg.4217, fig|1367212.3.peg.4113, fig|1367212.3.peg.179, fig|1367212.3.peg.3120, fig|1367212.3.peg.124